One subsystem of AGORA2 Delftia acidovorans CCUG 274B, a genome-scale metabolic model of Delftia acidovorans CCUG 274B, version 2.01: 15 reactions and 48 genes.

reaction | equation | compartment | EC | gene rule | PMID
alpha-amino acid:NADP+ oxidoreductase (deaminating) | alpha-Amino acid + H2O + NADP+ <-> 2-Oxocarboxylate + NADPH + Ammonium | cytosol | - | WP_034400056.1 | -
Amide hydrolase | Amide + H2O <-> R total + Ammonium | cytosol | - | (WP_016448696.1 or HMPREF9701_RS08340 or HMPREF9701_RS17890) or (WP_016446829.1 or HMPREF9701_RS26810) or (WP_016448720.1 or WP_016447670.1 or WP_016447136.1 or WP_016450467.1 or WP_016446616.1) or (HMPREF9701_RS17410 or HMPREF9701_RS02760 or HMPREF9701_RS16900) or HMPREF9701_RS15845 | -
cyclic 2,3-diphosphoglycerate synthase | 2,3-bisphosphonato-D-glycerate(5-) + ATP + H+ <-> ADP + Cyclic 2,3-bisphospho-D-glycerate + phosphate | cytosol | - | HMPREF9701_RS01580 or WP_013803157.1 | -
D-Glyceraldehyde 3-phosphate phosphatase | L-arginine + Glyceraldehyde 3-phosphate <-> H+ + L-N2-(2-Carboxyethyl)arginine + phosphate | cytosol | - | WP_016445582.1 or WP_016446833.1 or HMPREF9701_RS10825 or HMPREF9701_RS26825 | -
Carboxylic Acid Dissociation | CO2 + H2O <-> H+ + Bicarbonate | cytosol | 4.2.1.1 | (WP_016450015.1 or HMPREF9701_RS19060 or HMPREF9701_RS24990) or WP_013804384.1 | -
Peptidylproline Cis-Trans-Isomerase | Peptidylproline-(Omega=0) <-> Peptidylproline-(Omega=180) | cytosol | 5.2.1.8 | WP_034399899.1 | -
S-Adenosyl-L-Methionine:tRNA Guanine N7-Methyltransferase; | tRNA-Containing-N7-Methylguanine + S-Adenosyl-L-homocysteine + H+ <-> tRNA-Guanine + S-Adenosyl-L-methionine | cytosol | 2.1.1.33 | WP_016445357.1 or WP_016445108.1 | -
Aminoacyl-tRNA Aminoacylhydrolase | N-Substituted-Aminoacyl-tRNA + H2O -> N-Substituted-Amino-Acid + tRNA | cytosol | 3.1.1.29 | HMPREF9701_RS22490 | -
alcohol:NAD+ oxidoreductase | 2-Hydroxymethylnaphthalene + NAD+ <-> 2-Naphthaldehyde + H+ + NADH | cytosol | - | WP_034400218.1 or HMPREF9701_RS30485 or WP_012203153.1 or WP_016450258.1 or HMPREF9701_RS20380 or HMPREF9701_RS26720 or HMPREF9701_RS07550 or HMPREF9701_RS01940 or WP_017404918.1 | -
alcohol:NAD+ oxidoreductase | 1-Hydroxymethylnaphthalene + NAD+ <-> 1-Naphthaldehyde + H+ + NADH | cytosol | - | HMPREF9701_RS20380 or WP_016450258.1 or WP_012203153.1 or HMPREF9701_RS30485 or WP_034400218.1 or WP_017404918.1 or HMPREF9701_RS01940 or HMPREF9701_RS07550 or HMPREF9701_RS26720 | -
NAD+:peptide-diphthamide N-(ADP-D-ribosyl)transferase | NAD+ + Peptide diphthamide <-> H+ + Nicotinamide + Peptide N-(ADP-D-ribosyl)diphthamide | cytosol | - | HMPREF9701_RS14125 or HMPREF9701_RS18615 | -
primary_alcohol:NAD+ oxidoreductase | Primary alcohol + NAD+ <-> Aldehyde + H+ + NADH | cytosol | - | WP_017404918.1 or HMPREF9701_RS01940 or HMPREF9701_RS07550 or HMPREF9701_RS26720 or HMPREF9701_RS20380 or WP_016450258.1 or WP_012203153.1 or HMPREF9701_RS30485 or WP_034400218.1 | -
[Acetyl-CoA carboxylase] phosphate phosphohydrolase | [Acetyl-CoA carboxylase] phosphate + H2O <-> [Acetyl-CoA carboxylase] + H+ + phosphate | cytosol | - | WP_016445462.1 or WP_016450068.1 or HMPREF9701_RS19340 or WP_016449410.1 or WP_013391797.1 | -
Peroxidase (Multiple Substrates) | Hydrogen peroxide + methanol -> formaldehyde + 2 H2O | cytosol | 1.11.1.21, 1.11.1.6, 1.11.1.7 | HMPREF9701_RS21785 or HMPREF9701_RS21350 or WP_016446259.1 | -
Secondary_alcohol:NAD+ oxidoreductase | Secondary alcohol + NAD+ <-> H+ + Ketone + NADH | cytosol | - | WP_034400218.1 or HMPREF9701_RS30485 or WP_012203153.1 or WP_016450258.1 or HMPREF9701_RS20380 or HMPREF9701_RS26720 or HMPREF9701_RS07550 or HMPREF9701_RS01940 or WP_017404918.1 | -

Genes: WP_034400056.1, WP_016448696.1, HMPREF9701_RS08340, HMPREF9701_RS17890, WP_016446829.1, HMPREF9701_RS26810, WP_016448720.1, WP_016447670.1, WP_016447136.1, WP_016450467.1, WP_016446616.1, HMPREF9701_RS17410, HMPREF9701_RS02760, HMPREF9701_RS16900, HMPREF9701_RS15845, HMPREF9701_RS01580, WP_013803157.1, WP_016445582.1, WP_016446833.1, HMPREF9701_RS10825, HMPREF9701_RS26825, WP_016450015.1, HMPREF9701_RS19060, HMPREF9701_RS24990, WP_013804384.1, WP_034399899.1, WP_016445357.1, WP_016445108.1, HMPREF9701_RS22490, WP_034400218.1, HMPREF9701_RS30485, WP_012203153.1, WP_016450258.1, HMPREF9701_RS20380, HMPREF9701_RS26720, HMPREF9701_RS07550, HMPREF9701_RS01940, WP_017404918.1, HMPREF9701_RS14125, HMPREF9701_RS18615, WP_016445462.1, WP_016450068.1, HMPREF9701_RS19340, WP_016449410.1, WP_013391797.1, HMPREF9701_RS21785, HMPREF9701_RS21350, WP_016446259.1

Subsystem: Miscellaneous